One subsystem of gimme_rna_output (diCenzo-GC/Tn-Core), a genome-scale metabolic model of an organism or community that the file does not name: 10 reactions and 13 genes.
The model file names no subsystems; reactions are grouped by the subsystem or pathway that their identifiers have in BiGG, VMH, KEGG or MetaCyc, so a group may be only a fragment of its pathway.

reaction | equation | compartment | EC | gene rule | PMID
L-Tyrosine:2-oxoglutarate aminotransferase | 2-Oxoglutarate + L-Tyrosine <-> L-Glutamate + p-hydroxyphenylpyruvate | cytosol | 2.6.1.1, 2.6.1.5, 2.6.1.57 | smc00385 | -
4-Hydroxyphenylpyruvate:oxygen oxidoreductase | O2 + p-hydroxyphenylpyruvate -> CO2 + Homogentisate | cytosol | 1.13.11.27 | smc03211 or smb20581 | - Closed in the default model.
rxn03397_c0 | S-Adenosyl-L-methionine + 2-Octaprenyl-6-methoxy-1,4-benzoquinone -> H+ + S-Adenosyl-homocysteine + 2-Octaprenyl-3-methyl-6-methoxy-1,4-benzoquinone | cytosol | 2.1.1.201 | smc01155 | -
2-Octaprenyl-3-methyl-6-methoxy-1,4-benzoquinone ,NADPH2:oxygen | NADPH + O2 + 2-Octaprenyl-3-methyl-6-methoxy-1,4-benzoquinone -> H2O + NADP + 2-Octaprenyl-3-methyl-5-hydroxy-6-methoxy-1,4-benzoquinone | cytosol | 1.14.13.- | unknown gene | -
3-demethylubiquinone-9 3-o-methyltransferase | S-Adenosyl-L-methionine + 2-Octaprenyl-3-methyl-5-hydroxy-6-methoxy-1,4-benzoquinone -> Ubiquinone-8 + S-Adenosyl-homocysteine | cytosol | 2.1.1.64 | smc02440 | -
chorismate pyruvate-lyase (4-hydroxybenzoate-forming) | Chorismate -> Pyruvate + 4-Hydroxybenzoate | cytosol | 4.1.3.40 | unknown gene | -
Hydroxybenzoate octaprenyltransferase | 4-Hydroxybenzoate + Farnesylfarnesylgeraniol -> PPi + 3-Octaprenyl-4-hydroxybenzoate | cytosol | 2.5.1.-, 2.5.1.39 | smc00988 | -
Octaprenyl-hydroxybenzoate decarboxylase | H+ + 3-Octaprenyl-4-hydroxybenzoate -> CO2 + 2-Octaprenylphenol | cytosol | 4.1.1.- | (sma2219 or smb20135 or sma1285) or (smb20136 or sma2217 or sma1288) | -
rxn03394 | H+ + NADPH + O2 + 2-Octaprenylphenol -> H2O + NADP + 2-Octaprenyl-6-hydroxyphenol | cytosol | 1.14.13.- | smc01156 | -
2-octaprenyl-6-hydroxyphenol methylase | S-Adenosyl-L-methionine + 2-Octaprenyl-6-hydroxyphenol -> H+ + S-Adenosyl-homocysteine + 2-Octaprenyl-6-methoxyphenol | cytosol | 2.1.1.222 | smc02440 | -

Subsystem: Ubiquinone and other terpenoid-quinone biosynthesis